ec042 (PaulineGHG/aucomana): 8-oxo-(d)GTP detoxification II
Organism: an organism or community that the file does not name
4 reactions and 1 gene.

reaction | equation | compartment | EC | gene rule | PMID
RXN-11409 | GTP + 2 hydroxyl radical -> 8-oxo-GTP + H2O | cytosol | - | - | -
RXN-11410 | dGTP + 2 hydroxyl radical -> 8-oxo-dGTP + H2O | cytosol | - | - | -
8-oxo-dGDP phosphatase | 8-oxo-dGDP + H2O -> 8-oxo-dGMP + phosphate + H+ | cytosol | - | EC042_0100 | -
RXN-14002 | 8-oxo-GDP + H2O -> 8-oxo-GMP + phosphate + H+ | cytosol | - | EC042_0100 | -